One subsystem of NT5003 (franciscozorrilla/melanie_screen_GEMs), a genome-scale metabolic model of an organism or community that the file does not name: 23 reactions and 25 genes.
The model file names no subsystems; reactions are grouped by the subsystem or pathway that their identifiers have in BiGG, VMH, KEGG or MetaCyc, so a group may be only a fragment of its pathway.

- D-Erythrose 4-phosphate + H2O + Phosphoenolpyruvate → 2-Dehydro-3-deoxy-D-arabino-heptonate 7-phosphate + Phosphate in the cytosol. 3-deoxy-D-arabino-heptulosonate 7-phosphate synthetase (EC 2.5.1.54), encoded by NZ_CP069563_1_3357.
- 2-Dehydro-3-deoxy-D-arabino-heptonate 7-phosphate → 3-Dehydroquinate + Phosphate in the cytosol. 3-dehydroquinate synthase (EC 4.2.3.4), encoded by NZ_CP069563_1_2162 or NZ_CP069563_1_2599.
- 3-Dehydroquinate → 3-Dehydroshikimate + H2O in the cytosol. 3-dehydroquinate dehydratase, irreversible (EC 4.2.1.10), encoded by NZ_CP069563_1_2884.
- 3-Dehydroshikimate + H+ + NADPH ⇌ NADP+ + Shikimate in the cytosol. Shikimate dehydrogenase (EC 1.1.1.282), encoded by NZ_CP069563_1_2003.
- ATP + Shikimate → ADP + H+ + Shikimate 5-phosphate in the cytosol. Shikimate kinase (EC 2.7.1.71), encoded by NZ_CP069563_1_2599.
- Phosphoenolpyruvate + Shikimate 5-phosphate ⇌ 5-O-(1-Carboxyvinyl)-3-phosphoshikimate + Phosphate in the cytosol. 3-phosphoshikimate 1-carboxyvinyltransferase (EC 2.5.1.19), encoded by NZ_CP069563_1_2168.
- 5-O-(1-Carboxyvinyl)-3-phosphoshikimate → Chorismate + Phosphate in the cytosol. Chorismate synthase (EC 4.2.3.5), encoded by NZ_CP069563_1_3480.
- Chorismate + L-Glutamine → Anthranilate + L-Glutamate + H+ + Pyruvate in the cytosol. Anthranilate synthase (EC 4.1.3.27), encoded by NZ_CP069563_1_131 or NZ_CP069563_1_132 or NZ_CP069563_1_133 or (NZ_CP069563_1_132 and NZ_CP069563_1_133) or (NZ_CP069563_1_132 and NZ_CP069563_1_555).
- Anthranilate + 5-Phospho-alpha-D-ribose 1-diphosphate → Diphosphate + N-(5-Phospho-D-ribosyl)anthranilate in the cytosol. Anthranilate phosphoribosyltransferase (EC 2.4.2.18), encoded by NZ_CP069563_1_131 or NZ_CP069563_1_132 or NZ_CP069563_1_133.
- N-(5-Phospho-D-ribosyl)anthranilate → 1-(2-Carboxyphenylamino)-1-deoxy-D-ribulose 5-phosphate in the cytosol. Phosphoribosylanthranilate isomerase (irreversible) (EC 5.3.1.24), encoded by NZ_CP069563_1_129.
- 1-(2-Carboxyphenylamino)-1-deoxy-D-ribulose 5-phosphate + H+ → C'-(3-Indolyl)-glycerol 3-phosphate + CO2 + H2O in the cytosol. Indole-3-glycerol-phosphate synthase (EC 4.1.1.48), encoded by NZ_CP069563_1_130.
- C'-(3-Indolyl)-glycerol 3-phosphate + L-Serine → Glyceraldehyde 3-phosphate + H2O + L-Tryptophan in the cytosol. Tryptophan synthase (indoleglycerol phosphate) (EC 4.2.1.20), encoded by NZ_CP069563_1_128 or (NZ_CP069563_1_128 and NZ_CP069563_1_134) or (NZ_CP069563_1_128 and NZ_CP069563_1_1728) or (NZ_CP069563_1_134 and NZ_CP069563_1_1728).
- C'-(3-Indolyl)-glycerol 3-phosphate → Glyceraldehyde 3-phosphate + Indole in the cytosol. Tryptophan synthase (indoleglycerol phosphate) (EC 4.2.1.20), encoded by NZ_CP069563_1_128.
- Indole + L-Serine → H2O + L-Tryptophan in the cytosol. Tryptophan synthase (indole) (EC 4.2.1.20), encoded by NZ_CP069563_1_134 or NZ_CP069563_1_1728.
- 2-Oxoglutarate + L-Phenylalanine ⇌ L-Glutamate + Phenylpyruvate in the cytosol. Phenylalanine transaminase (EC 2.6.1.9), encoded by NZ_CP069563_1_142 or NZ_CP069563_1_2274 or NZ_CP069563_1_3358.
- 2-Oxoglutarate + L-Tyrosine ⇌ 3-(4-Hydroxyphenyl)pyruvate + L-Glutamate in the cytosol. Tyrosine transaminase (EC 2.6.1.1, 2.6.1.5, 2.6.1.57), encoded by NZ_CP069563_1_142 or NZ_CP069563_1_2274 or NZ_CP069563_1_3358.
- 3-(4-Hydroxyphenyl)pyruvate + CoA + Ferredoxin (oxidized form 4:2) ⇌ CO2 + H+ + 4 Hydroxyphenylacetyl CoA C29H42N7O18P3S + Ferredoxin (reduced form 4:2) in the cytosol. Indolepyruvate ferredoxin oxidoreductase (hydroxyphenylpyvurate), encoded by NZ_CP069563_1_1361 or (NZ_CP069563_1_1408 and NZ_CP069563_1_1410 and NZ_CP069563_1_1411).
- CoA + Phenylpyruvate + Ferredoxin (oxidized form 4:2) ⇌ CO2 + H+ + Phenylacetyl-CoA + Ferredoxin (reduced form 4:2) in the cytosol. Indolepyruvate ferredoxin oxidoreductase (phenylpyvurate), encoded by NZ_CP069563_1_1361 or (NZ_CP069563_1_1408 and NZ_CP069563_1_1410 and NZ_CP069563_1_1411).
- CoA + Indolepyruvate + Ferredoxin (oxidized form 4:2) ⇌ CO2 + H+ + Ferredoxin (reduced form 4:2) + S-2-(indol-3-yl)acetyl-CoA in the cytosol. Indolepyruvate ferredoxin oxidoreductase, encoded by NZ_CP069563_1_1361 or (NZ_CP069563_1_1408 and NZ_CP069563_1_1410 and NZ_CP069563_1_1411).
- Chorismate → Prephenate in the cytosol. Chorismate mutase (EC 5.4.99.5), encoded by NZ_CP069563_1_3356 or NZ_CP069563_1_3357 or NZ_CP069563_1_3359.
- NAD+ + Prephenate → 3-(4-Hydroxyphenyl)pyruvate + CO2 + NADH in the cytosol. Prephenate dehydrogenase (EC 1.3.1.12), encoded by NZ_CP069563_1_3356.
- H+ + Prephenate → CO2 + H2O + Phenylpyruvate in the cytosol. Prephenate dehydratase (EC 4.2.1.91), encoded by NZ_CP069563_1_3359.
- H+ + Indolepyruvate ⇌ CO2 + Indole 3 acetaldehyde in the cytosol. Indole 3 pyruvate decarboxylase (EC 4.1.1.74), no gene assigned.

Subsystem: Tyrosine, Tryptophan, and Phenylalanine Metabolism